Citrate cycle (TCA cycle) in Amedibacillus dolichus DSM 3991
Subsystem of . (ModelSEED/MicrobiomeNotebooks), a genome-scale metabolic model of Amedibacillus dolichus DSM 3991. It holds 5 reactions and 2 genes.
The model file names no subsystems; reactions are grouped by the subsystem or pathway that their identifiers have in BiGG, VMH, KEGG or MetaCyc, so a group may be only a fragment of its pathway.

reaction | equation | compartment | EC | gene rule | PMID
isocitrate hydro-lyase (cis-aconitate-forming) | Isocitrate <-> H2O + cis-Aconitate | cytosol | 4.2.1.3 | OAGBLH_02450 | -
citrate hydro-lyase (cis-aconitate-forming) | Citrate <-> H2O + cis-Aconitate | cytosol | 4.2.1.3, 4.2.1.4 | OAGBLH_02450 | -
acetyl-CoA:oxaloacetate C-acetyltransferase (thioester-hydrolysing) | H2O + Acetyl-CoA + Oxaloacetate -> CoA + H+ + Citrate | cytosol | 2.3.3.1, 2.3.3.16, 2.3.3.3 | OAGBLH_02455 | -
Succinate:CoA ligase (GDP-forming) | CoA + Succinate + GTP -> Phosphate + GDP + Succinyl-CoA | cytosol | 6.2.1.4 | - | -
Isocitrate:NAD+ oxidoreductase (decarboxylating) | NAD + Isocitrate -> NADH + CO2 + 2-Oxoglutarate | cytosol | 1.1.1.286, 1.1.1.41 | - | -